One subsystem of 2702.328 (emmamglass/bacterialvaginosis_interactions), a genome-scale metabolic model of Gardnerella vaginalis: 7 reactions and 18 genes.
The model file names no subsystems; reactions are grouped by the subsystem or pathway that their identifiers have in BiGG, VMH, KEGG or MetaCyc, so a group may be only a fragment of its pathway.
The model names genes by KEGG entries, such as gwc:GWCH70_0704. These are probably homologs, not this organism's own genes.

1. Sucrose Alpha-Glucohydrolase, EC 3.2.1.10, 3.2.1.20, 3.2.1.26
   Sucrose + H2O <-> ALPHA-D-GLUCOSE + D-Fructose  (cytosol)
   Genes: gwc:GWCH70_0704 or bfr:BF1397 or gvg:HMPREF0421_20204 or ane:AN27039_2097

2. Lactose galactohydrolase, EC 3.2.1.108
   beta-Lactose + H2O <-> beta D-Galactose + ALPHA-D-GLUCOSE  (cytosol)
   Genes: gvg:HMPREF0421_21246 or alus:STSP2_02529 or gvh:HMPREF9231_1385 or bbp:BBPR_0482 or tit:Thit_0052 or gvg:HMPREF0421_21247

3. Protein-N(pai)-phosphohistidine:sugar N(pai)-phosphotransferase, EC 2.7.1.69
   Protein N-pros-phosphohistidine + beta-Lactose <-> Lactose-6-phosphate + Protein histidine  (cytosol)
   Genes: erm:EYR00_14535

4. 4-epimerase, EC 5.1.3.2
   UDP-glucose <-> UDP-galactose  (cytosol)
   Genes: con:TQ29_09885 or gvg:HMPREF0421_21174

5. UDP-D-galactopyranose furanomutase, EC 5.4.99.9
   UDP-galactose <-> UDP-D-galacto-1,4-furanose  (cytosol)
   Genes: lacy:A4V08_23345 or gvg:HMPREF0421_20414

6. UDPglucose:alpha-D-galactose-1-phosphate uridylyltransferase, EC 2.7.7.12
   D-Galactose 1-phosphate + UDP-glucose <-> UDP-galactose + Glucose-1-phosphate  (cytosol)
   Genes: gvg:HMPREF0421_21097 or gvg:HMPREF0421_21183

7. ATP:D-galactose 1-phosphotransferase, EC 2.7.1.6
   ATP + Galactose <-> ADP + H+ + D-Galactose 1-phosphate  (cytosol)
   Genes: gvg:HMPREF0421_21182

Genes: gwc:GWCH70_0704, bfr:BF1397, gvg:HMPREF0421_20204, ane:AN27039_2097, gvg:HMPREF0421_21246, alus:STSP2_02529, gvh:HMPREF9231_1385, bbp:BBPR_0482, tit:Thit_0052, gvg:HMPREF0421_21247, erm:EYR00_14535, lacy:A4V08_23345, gvg:HMPREF0421_20414, gvg:HMPREF0421_21097, gvg:HMPREF0421_21183, con:TQ29_09885, gvg:HMPREF0421_21174, gvg:HMPREF0421_21182

Subsystem: Galactose metabolism